Chlorocyclohexane and chlorobenzene degradation in Staphylococcus aureus subsp. aureus 11819-97
Subsystem of 1123523.3 (emmamglass/PATHGENN), a genome-scale metabolic model of Staphylococcus aureus subsp. aureus 11819-97. It holds 3 reactions and 6 genes.
The model file names no subsystems; reactions are grouped by the subsystem or pathway that their identifiers have in BiGG, VMH, KEGG or MetaCyc, so a group may be only a fragment of its pathway.
Gene identifiers with a prefix, such as mpz:Marpi_2116, appear to be sequence matches in KEGG and can belong to other species.

reaction | equation | compartment | EC | gene rule | PMID
rxn03599_c: Chloroacetic acid halidohydrolase | H2O + Chloroacetic acid ⇌ Glycolate + H+ + Cl- | cytosol | 3.8.1.2, 3.8.1.3 | mpz:Marpi_2116 or lfu:HR49_09695 or pya:PYCH_18700 | -
rxn17743_c: 26DICHDIOX-RXN | 2,6-Dichlorohydroquinone + H2O + O2 ⇌ 2-Chloromaleylacetate + 2 H+ + Cl- | cytosol | 1.13.11.- | sjp:SJA_C2-04850 | -
rxn03706_c: rxn03706 | 4-Chlorocatechol + O2 → 5-Chloro-2-hydroxymuconic semialdehyde + H+ | cytosol | 1.13.11.2 | sam:MW1077 or suz:MS7_2528 | -

Genes: mpz:Marpi_2116, lfu:HR49_09695, pya:PYCH_18700, sam:MW1077, suz:MS7_2528, sjp:SJA_C2-04850